AGORA 1.03 Lactobacillus plantarum WCFS1: Pyruvate metabolism
Organism: Lactobacillus plantarum WCFS1
15 reactions and 34 genes.

reaction | equation | compartment | EC | gene rule | PMID
AACGLYDH: aldehyde dehydrogenase (aminoacetaldehyde, nad[c]) | Aminoacetaldehyde + Water + Nicotinamide adenine dinucleotide <=> Glycine + 2 proton + Nicotinamide adenine dinucleotide - reduced | cytosol | - | 220668.9.peg.38 | -
ACALD: acetaldehyde dehydrogenase (acetylating) | acetaldehyde + Coenzyme A + Nicotinamide adenine dinucleotide <=> Acetyl-CoA + proton + Nicotinamide adenine dinucleotide - reduced | cytosol | 1.2.1.10 | 220668.9.peg.279 or 220668.9.peg.3060 | -
ACCOACL: Acetyl-CoA:carbon-dioxide ligase (ADP-forming) | Acetyl-CoA + Carboxybiotin-carboxyl-carrier protein => Holocarboxylase (biotin covalent bound to Lys residue of apoC) + Malonyl-CoA | cytosol | - | (220668.9.peg.1418 and 220668.9.peg.1419) or (220668.9.peg.495 and 220668.9.peg.496) | -
PTAr: phosphotransacetylase | Acetyl-CoA + hydrogenphosphate <=> Acetyl phosphate + Coenzyme A | cytosol | 2.3.1.8 | 220668.9.peg.683 | -
ACKr: acetate kinase | acetate + ATP <=> Acetyl phosphate + ADP | cytosol | 2.7.2.1, 2.7.2.15 | 220668.9.peg.174 or 220668.9.peg.1896 or 220668.9.peg.263 | -
ALCD19: alcohol dehydrogenase (glycerol) | D-Glyceraldehyde + proton + Nicotinamide adenine dinucleotide - reduced <=> Glycerol + Nicotinamide adenine dinucleotide | cytosol | 1.1.1.21, 1.1.1.72 | 220668.9.peg.1405 or 220668.9.peg.2405 or 220668.9.peg.2551 or 220668.9.peg.279 or 220668.9.peg.3060 | -
DHAPT: Dihydroxyacetone phosphotransferase | glycerone + Phosphoenolpyruvate => Dihydroxyacetone phosphate + pyruvate | cytosol | 2.7.1.121 | 220668.9.peg.136 and 220668.9.peg.137 and 220668.9.peg.138 | -
LDH_D: D-Lactate Dehydrogenase | (R)-lactate + Nicotinamide adenine dinucleotide <=> proton + Nicotinamide adenine dinucleotide - reduced + pyruvate | cytosol | 1.1.1.28 | 220668.9.peg.1742 or 220668.9.peg.741 | -
PFL: pyruvate formate lyase | Coenzyme A + pyruvate => Acetyl-CoA + Formate | cytosol | 2.3.1.54 | (220668.9.peg.2179 and 220668.9.peg.2181) or (220668.9.peg.2764 and 220668.9.peg.2765) | -
PYROX: pyruvate oxidase | proton + O2 + hydrogenphosphate + pyruvate => Acetyl phosphate + carbon dioxide + Hydrogen peroxide | cytosol | - | 220668.9.peg.2206 or (220668.9.peg.2992 and 220668.9.peg.2994) or (220668.9.peg.722 and 220668.9.peg.724) | -
D_LACD: D-Lactate dehydrogenase irreversible | 2 Ferricytochrome c + (R)-lactate => 2 Ferrocytochrome C + 2 proton + pyruvate | cytosol | - | 220668.9.peg.1742 or 220668.9.peg.741 | -
LDH_D2: D-lactate dehydrogenase | (R)-lactate + Ubiquinone-8 => pyruvate + Ubiquinol-8 | cytosol | - | 220668.9.peg.1742 or 220668.9.peg.741 | -
L_LACD: L-Lactate dehydrogenase, irreversible | 2 Ferricytochrome c + (S)-lactate => 2 Ferrocytochrome C + 2 proton + pyruvate | cytosol | - | 220668.9.peg.1057 or 220668.9.peg.1819 or 220668.9.peg.1985 or 220668.9.peg.297 or 220668.9.peg.444 or 220668.9.peg.931 | -
L_LACD2: L-Lactate dehydrogenase (ubiquinone) | (S)-lactate + Ubiquinone-8 => pyruvate + Ubiquinol-8 | cytosol | 1.1.2.3 | 220668.9.peg.1057 or 220668.9.peg.1819 or 220668.9.peg.1985 or 220668.9.peg.297 or 220668.9.peg.444 or 220668.9.peg.931 | -
L_LACD3: L-Lactate dehydrogenase (menaquinone) | (S)-lactate + Menaquinone 8 => Menaquinol 8 + pyruvate | cytosol | 1.1.2.3 | 220668.9.peg.1057 or 220668.9.peg.1819 or 220668.9.peg.1985 or 220668.9.peg.297 or 220668.9.peg.444 or 220668.9.peg.931 | -